One subsystem of Path2Models BMID000000140667, a genome-scale metabolic model of Desulfotomaculum acetoxidans (strain ATCC 49208 / DSM 771 / VKM B-1644): 13 reactions and 14 genes.
The model assigns no subsystems; reactions are grouped by the KEGG pathway of their KEGG reaction, so a group may be only a fragment of its pathway. Arrows are two-way because the pipeline did not curate directions.

1. ATP:thiamine-diphosphate phosphotransferase, EC 2.7.4.15, 2.7.6.2
   Thiamin triphosphate + ADP <-> ATP + Thiamine diphosphate  (intracellular)
   Genes: Dtox_1795
   KEGG R00616

2. ATP:thiamine diphosphotransferase, EC 2.7.6.2
   H(+) + AMP + Thiamine diphosphate <-> ATP + Thiamine  (intracellular)
   Genes: Dtox_1795
   KEGG R00619

3. Thiamin-triphosphate phosphohydrolase, EC 3.6.1.28
   Thiamin triphosphate + H2O <-> H(+) + Thiamine diphosphate + phosphate  (intracellular)
   Genes: Dtox_1795
   KEGG R00618

4. ATP:thiamin-phosphate phosphotransferase, EC 2.7.4.16
   ATP + thiamine(1+) monophosphate(2-) <-> ADP + Thiamine diphosphate  (intracellular)
   KEGG R00617

5. L-cysteine:[ThiI] sulfurtransferase, EC 2.8.1.7
   L-cysteine zwitterion + [Enzyme]-cysteine <-> L-alanine zwitterion + [Enzyme]-S-sulfanylcysteine  (intracellular)
   Genes: Dtox_2274
   KEGG R07460

6. ATP:4-methyl-5-(2-hydroxyethyl)-thiazole 2-phosphotransferase, EC 2.7.1.50
   H(+) + ADP + 4-methyl-5-(2-phosphonatooxyethyl)thiazole(2-) <-> ATP + 5-(2-hydroxyethyl)-4-methylthiazole  (intracellular)
   Genes: Dtox_1671 or MetaCyc_GHUF_1718_MONOMER
   KEGG R04448

7. ATP:4-amino-2-methyl-5-phosphomethylpyrimidine phosphotransferase, EC 2.7.4.7
   2-Methyl-4-amino-5-hydroxymethylpyrimidine diphosphate + ADP <-> ATP + 4-amino-2-methyl-5-phosphonatomethylpyrimidine(2-)  (intracellular)
   Genes: Dtox_1670 or MetaCyc_GHUF_1717_MONOMER
   KEGG R04509

8. ATP:4-amino-5-hydroxymethyl-2-methylpyrimidine 5-phosphotransferase, EC 2.7.1.49
   H(+) + ADP + 4-amino-2-methyl-5-phosphonatomethylpyrimidine(2-) <-> ATP + 4-amino-5-hydroxymethyl-2-methylpyrimidine  (intracellular)
   Genes: Dtox_1670 or MetaCyc_GHUF_1717_MONOMER
   KEGG R03471

9. R03472
   4-amino-5-hydroxymethyl-2-methylpyrimidine <-> 5-amino-1-(5-phosphonato-D-ribosyl)imidazol-3-ium  (intracellular)
   Genes: Dtox_1596 or Dtox_1597 or Dtox_1684
   KEGG R03472

10. 2-methyl-4-amino-5-hydroxymethylpyrimidine-diphosphate:4-methyl-5-(2-phosphoethyl)-thiazole 2-methyl-4-aminopyridine-5-methenyltransferase, EC 2.5.1.3
   H(+) + 2-Methyl-4-amino-5-hydroxymethylpyrimidine diphosphate + 4-methyl-5-(2-phosphonatooxyethyl)thiazole(2-) <-> diphosphate(3-) + thiamine(1+) monophosphate(2-)  (intracellular)
   Genes: Dtox_1683 or MetaCyc_GHUF_1730_MONOMER
   KEGG R03223

11. ATP:[ThiS] adenylyltransferase, EC 2.7.7.73
   diphosphate(3-) + C15813 <-> C15810 + ATP  (intracellular)
   Genes: Dtox_1682
   KEGG R07459

12. 1-Deoxy-D-xylulose-5-phosphate pyruvate-lyase (carboxylating), EC 2.2.1.7
   H(+) + pyruvate + D-glyceraldehyde 3-phosphate <-> CO(2) + 1-deoxy-D-xylulose 5-phosphate(2-)  (intracellular)
   Genes: Dtox_2584 or MetaCyc_GHUF_2651_MONOMER
   KEGG R05636

13. 2-(2-carboxy-4-methylthiazol-5-yl)ethyl phosphate isomerase, EC 5.3.99.10
   2-(2-carboxy-4-methylthiazol-5-yl)ethyl phosphate <-> (R,Z)- 2-(2-carboxy-4-methylthiazol-5(2H)-ylidene)ethyl phosphate  (intracellular)
   KEGG R09977

Genes: Dtox_1795, Dtox_2274, Dtox_1682, Dtox_1596, Dtox_1597, Dtox_1684, Dtox_1671, MetaCyc_GHUF_1718_MONOMER, Dtox_1670, MetaCyc_GHUF_1717_MONOMER, Dtox_1683, MetaCyc_GHUF_1730_MONOMER, Dtox_2584, MetaCyc_GHUF_2651_MONOMER

Subsystem: Thiamine metabolism